Pyrimidine metabolism - Ehrlichia chaffeensis Jax
KEGG pathway echj00240
Organism: Ehrlichia chaffeensis Jax (Prokaryotes > Bacteria > Alphaproteobacteria > Ehrlichia)
Genes are placed on KEGG's reference pathway by orthology. The organism may not use every step.
Only part of this genome's gene assignments is listed here.
Class: Metabolism > Nucleotide metabolism

Pyrimidine deoxyribonucleotide biosynthesis, UDP => dTTP (module M00938, complete in this genome):
1) UDP => dUDP. Reaction R02018.
2) dUDP <=> dUTP. Reaction R02331.
3) dUTP => dUMP. dUTP + H2O <=> dUMP + Diphosphate (R02100, EC 3.6.1.23). Catalysed by dUTP diphosphatase: dut (ECHJAX_0620).
4) dUMP => dTMP. 5,10-Methylenetetrahydrofolate + dUMP + NADPH + H+ <=> Tetrahydrofolate + dTMP + NADP+ (R06613, EC 2.1.1.148). Catalysed by thymidylate synthase (FAD): thyX (ECHJAX_0791).
5) dTMP => dTDP. ATP + dTMP <=> ADP + dTDP (R02094, EC 2.7.4.9). Catalysed by dTMP kinase: tmk (ECHJAX_0866).
6) dTDP <=> dTTP. Reaction R02093.

De novo pyrimidine biosynthesis, glutamine (+ PRPP) => UMP (module M00051, partly present):
1) L-Glutamine => Carbamoyl phosphate. 2 ATP + L-Glutamine + HCO3- + H2O <=> 2 ADP + Orthophosphate + L-Glutamate + Carbamoyl phosphate (R00575, EC 6.3.5.5). Catalysed by carbamoyl-phosphate synthase large subunit: carB (ECHJAX_0735); carbamoyl-phosphate synthase small subunit: carA (ECHJAX_0618).
2) Carbamoyl phosphate => N-Carbamoyl-L-aspartate. Carbamoyl phosphate + L-Aspartate <=> Orthophosphate + N-Carbamoyl-L-aspartate (R01397, EC 2.1.3.2). Catalysed by aspartate carbamoyltransferase catalytic subunit: pyrB (ECHJAX_0512).
3) N-Carbamoyl-L-aspartate <=> (S)-Dihydroorotate. (S)-Dihydroorotate + H2O <=> N-Carbamoyl-L-aspartate (R01993, EC 3.5.2.3). Catalysed by dihydroorotase: pyrC (ECHJAX_0741).
4) (S)-Dihydroorotate <=> Orotate. (S)-Dihydroorotate + Quinone <=> Orotate + Hydroquinone (R01868, EC 1.3.5.2). Catalysed by dihydroorotate dehydrogenase: pyrD (ECHJAX_0218).
5) Orotate + 5-Phospho-alpha-D-ribose 1-diphosphate <=> Orotidine 5'-phosphate. Orotidine 5'-phosphate + Diphosphate <=> Orotate + 5-Phospho-alpha-D-ribose 1-diphosphate (R01870, EC 2.4.2.10). Catalysed by orotate phosphoribosyltransferase: pyrE (ECHJAX_0073).
6) Orotidine 5'-phosphate => UMP. Orotidine 5'-phosphate <=> UMP + CO2 (R00965, EC 4.1.1.23). Catalysed by orotidine-5'-phosphate decarboxylase: pyrF (ECHJAX_0350).

Pyrimidine ribonucleotide biosynthesis, UMP => UDP/UTP,CDP/CTP (module M00052, partly present):
1) UMP <=> UDP. ATP + UMP <=> ADP + UDP (R00158, EC 2.7.4.22). Catalysed by uridylate kinase: pyrH (ECHJAX_0835).
2) UDP <=> UTP. Reaction R00156.
3) UTP => CTP. ATP + UTP + Ammonia <=> ADP + Orthophosphate + CTP (R00571, EC 6.3.4.2). Catalysed by CTP synthase: pyrG (ECHJAX_0919). Alternatively: ATP + UTP + L-Glutamine + H2O <=> ADP + Orthophosphate + CTP + L-Glutamate (R00573, EC 6.3.4.2). Catalysed by CTP synthase: pyrG.
4) CTP <=> CDP. Reaction R00570.

Further reactions:
  UMP => Uridine. UMP + H2O <=> Uridine + Orthophosphate (R00963, EC 3.1.3.5). Catalysed by 5'/3'-nucleotidase: surE (ECHJAX_0351).
  dUMP => dUDP. ATP + dUMP <=> ADP + dUDP (R02098, EC 2.7.4.9). Catalysed by dTMP kinase: tmk.
  dUMP => Deoxyuridine. dUMP + H2O <=> Deoxyuridine + Orthophosphate (R02102, EC 3.1.3.5). Catalysed by 5'/3'-nucleotidase: surE.
  dTMP => Thymidine. dTMP + H2O <=> Thymidine + Orthophosphate (R01569, EC 3.1.3.5). Catalysed by 5'/3'-nucleotidase: surE.
  dTTP => dTMP. dTTP + H2O <=> dTMP + Diphosphate (R11323, EC 3.6.1.-). Catalysed by nucleoside triphosphate pyrophosphatase: maf (ECHJAX_0610).
  UTP => UMP. UTP + H2O <=> UMP + Diphosphate (R00662, EC 3.6.1.-). Catalysed by nucleoside triphosphate pyrophosphatase: maf.
  CTP => CMP. CTP + H2O <=> CMP + Diphosphate (R00515, EC 3.6.1.-). Catalysed by nucleoside triphosphate pyrophosphatase: maf.
  CMP => Cytidine. CMP + H2O <=> Cytidine + Orthophosphate (R00511, EC 3.1.3.5). Catalysed by 5'/3'-nucleotidase: surE.
  CMP <=> CDP. ATP + CMP <=> ADP + CDP (R00512, EC 2.7.4.25). Catalysed by CMP/dCMP kinase: cmk (ECHJAX_0715).
  dCMP => Deoxycytidine. dCMP + H2O <=> Deoxycytidine + Orthophosphate (R01664, EC 3.1.3.5). Catalysed by 5'/3'-nucleotidase: surE.
  dCMP <=> dCDP. ATP + dCMP <=> ADP + dCDP (R01665, EC 2.7.4.25). Catalysed by CMP/dCMP kinase: cmk.
  dCTP => dUTP. dCTP + H2O <=> dUTP + Ammonia (R02325, EC 3.5.4.13). Catalysed by dCTP deaminase: dcd (ECHJAX_0812).
  3'-UMP => Uridine. 3'-UMP + H2O <=> Uridine + Orthophosphate (R01877, EC 3.1.3.6). Catalysed by 5'/3'-nucleotidase: surE.
  3'-CMP => Cytidine. 3'-CMP + H2O <=> Cytidine + Orthophosphate (R02370, EC 3.1.3.6). Catalysed by 5'/3'-nucleotidase: surE.

Modules complete in this genome:
  Pyrimidine deoxyribonucleotide biosynthesis, UDP => dTTP (M00938)
